Purine metabolism in Simiduia agarivorans (strain DSM 21679 / JCM 13881 / BCRC 17597 / SA1)
Subsystem of Path2Models BMID000000142510, a genome-scale metabolic model of Simiduia agarivorans (strain DSM 21679 / JCM 13881 / BCRC 17597 / SA1). It holds 70 reactions and 52 genes.
The model assigns no subsystems; reactions are grouped by the KEGG pathway of their KEGG reaction, so a group may be only a fragment of its pathway. Arrows are two-way because the pipeline did not curate directions.

1. ATP:pyruvate 2-O-phosphotransferase, EC 2.7.1.40
   pyruvate + ATP <=> H(+) + ADP + phosphoenolpyruvate  (intracellular)
   Genes: M5M_10930 or M5M_19505 or M5M_04715

2. GTP:pyruvate 2-O-phosphotransferase, EC 2.7.1.40
   H(+) + pyruvate + GTP <=> H(+) + GDP(2-) + phosphoenolpyruvate  (intracellular)
   Genes: M5M_10930 or M5M_19505 or M5M_04715

3. 2'-Deoxyguanosine 5'-diphosphate:oxidized-thioredoxin 2'-oxidoreductase, EC 1.17.4.1
   thioredoxin + GDP(2-) <=> thioredoxin disulfide + H2O + dGDP  (intracellular)
   Genes: M5M_07795 or M5M_07885 or M5M_15110

4. ATP:dGMP phosphotransferase, EC 2.7.4.12, 2.7.4.8
   dGDP + ADP <=> ATP + dGMP(2-)  (intracellular)
   Genes: M5M_12760

5. 2'-Deoxyguanosine 5'-monophosphate phosphohydrolase, EC 3.1.3.2, 3.1.3.31, 3.1.3.5, 3.1.3.6, 3.6.1.11
   H2O + dGMP(2-) <=> 2'-deoxyguanosine + phosphate  (intracellular)
   Genes: M5M_03250 or M5M_17085

6. dGTP triphosphohydrolase, EC 3.1.5.1
   H2O + dGTP(3-) <=> H(+) + triphosphate(4-) + 2'-deoxyguanosine  (intracellular)
   Genes: M5M_06145

7. ATP:deoxyguanosine 5'-phosphotransferase, EC 2.7.1.113, 2.7.1.74
   H(+) + dGMP(2-) + ADP <=> ATP + 2'-deoxyguanosine  (intracellular)
   Genes: M5M_03250 or M5M_17085

8. 2'-Deoxyguanosine 5'-triphosphate diphosphohydrolase, EC 3.5.4.25, 3.6.1.-, 3.6.1.19, 3.6.1.23, 3.6.1.55, 3.6.1.56
   H2O + dGTP(3-) <=> H(+) + diphosphate(3-) + dGMP(2-)  (intracellular)
   Genes: M5M_11340

9. 5-phosphoribosylamine:diphosphate phospho-alpha-D-ribosyltransferase (glutamate-amidating), EC 2.4.2.14
   H2O + L-glutamine zwitterion + 5-phosphoribosyl diphosphate <=> diphosphate(3-) + 5-phosphonato-D-ribosylaminium(1-) + L-glutamate  (intracellular)
   Genes: M5M_00630

10. Xanthosine-5'-phosphate:L-glutamine amido-ligase (AMP-forming), EC 6.3.4.1, 6.3.5.2
   H2O + 5'-xanthylate(2-) + ATP + L-glutamine zwitterion <=> 2 H(+) + diphosphate(3-) + GMP(3-) + AMP + L-glutamate  (intracellular)
   Genes: M5M_19280

11. 5'-Phosphoribosylformylglycinamide:L-glutamine amido-ligase (ADP-forming), EC 6.3.5.3
   H2O + ATP + L-glutamine zwitterion + N(2)-formyl-N(1)-(5-phospho-D-ribosyl)glycinamide(2-) <=> H(+) + 2-(Formamido)-N1-(5-prime-phosphoribosyl)acetamidine + ADP + L-glutamate + phosphate  (intracellular)
   Genes: M5M_03560

12. 2-(Formamido)-N1-(5-phosphoribosyl)acetamidine cyclo-ligase (ADP-forming), EC 6.3.3.1
   H(+) + ATP + 2-(Formamido)-N1-(5-prime-phosphoribosyl)acetamidine <=> H(+) + 5-amino-1-(5-phosphonato-D-ribosyl)imidazol-3-ium + ADP + phosphate  (intracellular)
   Genes: M5M_05600

13. 5-amino-1-(5-phospho-D-ribosyl)imidazole:carbon-dioxide ligase (ADP-forming), EC 6.3.4.18
   2 H(+) + 5-carboxylatoamino-1-(5-O-phosphonato-D-ribosyl)imidazole(3-) + ADP + phosphate <=> ATP + 5-amino-1-(5-phosphonato-D-ribosyl)imidazol-3-ium + bicarbonate  (intracellular)
   Genes: M5M_09900

14. Xanthosine-5'-phosphate:ammonia ligase (AMP-forming), EC 6.3.4.1, 6.3.5.2
   2 H(+) + diphosphate(3-) + GMP(3-) + AMP <=> NH4(+) + 5'-xanthylate(2-) + ATP  (intracellular)
   Genes: M5M_19280

15. IMP:NAD+ oxidoreductase, EC 1.1.1.205
   H(+) + NADH(2-) + 5'-xanthylate(2-) <=> IMP(2-) + H2O + NAD(+)  (intracellular)
   Genes: M5M_19275

16. IMP:L-aspartate ligase (GDP-forming), EC 6.3.4.4
   H(+) + IMP(2-) + L-aspartate(1-) + GTP <=> 2 H(+) + GDP(2-) + N(6)-(1,2-dicarboxylatoethyl)-AMP(4-) + phosphate  (intracellular)
   Genes: M5M_15380

17. N6-(1,2-dicarboxyethyl)AMP AMP-lyase (fumarate-forming), EC 4.3.2.2
   AMP + fumarate(2-) <=> N(6)-(1,2-dicarboxylatoethyl)-AMP(4-)  (intracellular)
   Genes: M5M_03165

18. ATP:GMP phosphotransferase, EC 2.7.4.8
   H(+) + GMP(3-) + ATP <=> GDP(2-) + ADP  (intracellular)
   Genes: M5M_12760

19. polyribonucleotide:phosphate guanylyltransferase, EC 2.7.7.8
   A 3'-phosphopolynucleotide + phosphate <=> GDP(2-) + A 3'-phosphopolynucleotide  (intracellular)
   Genes: M5M_07325

20. polyribonucleotide:phosphate adenylyltransferase, EC 2.7.7.8
   A 3'-phosphopolynucleotide + phosphate <=> A 3'-phosphopolynucleotide + ADP  (intracellular)
   Genes: M5M_07325

21. ATP:polynucleotide adenylyltransferase, EC 2.7.7.19, 2.7.7.48, 2.7.7.6
   ATP + A 3'-phosphopolynucleotide <=> diphosphate(3-) + A 3'-phosphopolynucleotide  (intracellular)
   Genes: M5M_09035 or M5M_09190 or M5M_09195 or M5M_12755

22. GTP:RNA guanylyltransferase (DNA-directed), EC 2.7.7.48, 2.7.7.6
   A 3'-phosphopolynucleotide + GTP <=> diphosphate(3-) + A 3'-phosphopolynucleotide  (intracellular)
   Genes: M5M_09035 or M5M_09190 or M5M_09195 or M5M_12755

23. ATP diphosphate-lyase (cyclizing; 3',5'-cyclic-AMP-forming), EC 4.6.1.1
   ATP <=> diphosphate(3-) + 3',5'-cyclic AMP(1-)  (intracellular)
   Genes: M5M_11820

24. Deoxyadenosine 5'-triphosphate:DNA deoxynucleotidyltransferase (DNA-directed), EC 2.7.7.7
   diphosphate(3-) + DNA <=> dATP + DNA  (intracellular)
   Genes: M5M_01570 or M5M_01765 or M5M_03620 or M5M_05195 or M5M_05665 or M5M_11625 or M5M_12445 or M5M_17260 or M5M_18115

25. ATP:dADP phosphotransferase, EC 2.7.4.6
   ATP + dADP <=> dATP + ADP  (intracellular)
   Genes: M5M_04715 or M5M_10930 or M5M_19505

26. dATP:pyruvate 2-O-phosphotransferase, EC 2.7.1.40
   pyruvate + dATP <=> H(+) + dADP + phosphoenolpyruvate  (intracellular)
   Genes: M5M_10930 or M5M_19505 or M5M_04715

27. 2'-Deoxyadenosine 5'-diphosphate:oxidized-thioredoxin 2'-oxidoreductase, EC 1.17.4.1
   thioredoxin + ADP <=> thioredoxin disulfide + H2O + dADP  (intracellular)
   Genes: M5M_07795 or M5M_07885 or M5M_15110

28. ATP:dAMP phosphotransferase, EC 2.7.4.11, 2.7.4.3
   dADP + ADP <=> ATP + dAMP  (intracellular)
   Genes: M5M_01295

29. 2'-Deoxyadenosine 5'-monophosphate phosphohydrolase, EC 3.1.3.5
   H2O + dAMP <=> 2'-deoxyadenosine + phosphate  (intracellular)
   Genes: M5M_03250 or M5M_17085

30. ATP:deoxyadenosine 5'-phosphotransferase, EC 2.7.1.74, 2.7.1.76
   H(+) + dAMP + ADP <=> ATP + 2'-deoxyadenosine  (intracellular)
   Genes: M5M_03250 or M5M_17085

31. dGTP:pyruvate 2-O-phosphotransferase, EC 2.7.1.40
   pyruvate + dGTP(3-) <=> H(+) + dGDP + phosphoenolpyruvate  (intracellular)
   Genes: M5M_10930 or M5M_19505 or M5M_04715

32. ATP:dGDP phosphotransferase, EC 2.7.4.6
   H(+) + ATP + dGDP <=> dGTP(3-) + ADP  (intracellular)
   Genes: M5M_04715 or M5M_10930 or M5M_19505

33. Deoxyguanosine 5'-triphosphate:DNA deoxynucleotidyltransferase (DNA-directed), EC 2.7.7.7
   diphosphate(3-) + DNA <=> dGTP(3-) + DNA  (intracellular)
   Genes: M5M_01570 or M5M_01765 or M5M_03620 or M5M_05195 or M5M_05665 or M5M_11625 or M5M_12445 or M5M_17260 or M5M_18115

34. IMP:diphosphate phospho-D-ribosyltransferase, EC 2.4.2.8
   hypoxanthine + 5-phosphoribosyl diphosphate <=> diphosphate(3-) + IMP(2-)  (intracellular)
   Genes: M5M_01185

35. Inosine 5'-monophosphate phosphohydrolase, EC 3.1.3.1, 3.1.3.31, 3.1.3.5
   inosine + phosphate <=> IMP(2-) + H2O  (intracellular)
   Genes: M5M_03250 or M5M_17085

36. Inosine 5'-triphosphate pyrophosphohydrolase, EC 3.6.1.-, 3.6.1.19, 3.6.1.8
   H2O + ITP(3-) <=> H(+) + diphosphate(3-) + IMP(2-)  (intracellular)
   Genes: M5M_03290 or M5M_11340

37. IMP 1,2-hydrolase (decyclizing), EC 2.1.2.3, 3.5.4.10
   IMP(2-) + H2O <=> 5-formamido-1-(5-phospho-D-ribosyl)imidazole-4-carboxamide(2-)  (intracellular)
   Genes: M5M_15615

38. 10-Formyltetrahydrofolate:5'-phosphoribosyl-5-amino-4-imidazolecarboxamide formyltransferase, EC 2.1.2.3
   10-formyltetrahydrofolate(2-) + 5-amino-1-(5-phospho-D-ribosyl)imidazole-4-carboxamide(2-) <=> 5-formamido-1-(5-phospho-D-ribosyl)imidazole-4-carboxamide(2-) + (6S)-5,6,7,8-tetrahydrofolate  (intracellular)
   Genes: M5M_15615 or M5M_05605

39. 5-formaminoimidazole-4-carboxamide-1-beta-D-ribofuranosyl 5'-monophosphate synthetase, EC 6.3.4.-
   ATP + 5-amino-1-(5-phospho-D-ribosyl)imidazole-4-carboxamide(2-) + formate <=> 5-formamido-1-(5-phospho-D-ribosyl)imidazole-4-carboxamide(2-) + ADP + phosphate  (intracellular)
   Genes: M5M_15615

40. 10-Formyltetrahydrofolate:5'-phosphoribosylglycinamide formyltransferase, EC 2.1.2.2
   H(+) + N(2)-formyl-N(1)-(5-phospho-D-ribosyl)glycinamide(2-) + (6S)-5,6,7,8-tetrahydrofolate <=> 10-formyltetrahydrofolate(2-) + N(1)-(5-phospho-D-ribosyl)glycinamide(1-)  (intracellular)
   Genes: M5M_05605 or M5M_15615

41. 5-Phospho-D-ribosylamine:glycine ligase (ADP-forming), EC 6.3.4.13
   H(+) + N(1)-(5-phospho-D-ribosyl)glycinamide(1-) + ADP + phosphate <=> glycine + ATP + 5-phosphonato-D-ribosylaminium(1-)  (intracellular)
   Genes: M5M_15610

42. 5'-Inosinate phosphoribohydrolase, EC 3.2.2.12
   hypoxanthine + D-ribose 5-phosphate <=> IMP(2-) + H2O  (intracellular)
   Genes: M5M_01185

43. XMP:pyrophosphate phosphoribosyltransferase, EC 2.4.2.22, 2.4.2.8
   9H-xanthine + 5-phosphoribosyl diphosphate <=> diphosphate(3-) + 5'-xanthylate(2-)  (intracellular)
   Genes: M5M_01185

44. GMP:diphosphate 5-phospho-alpha-D-ribosyltransferase, EC 2.4.2.22, 2.4.2.7, 2.4.2.8
   guanine + 5-phosphoribosyl diphosphate <=> diphosphate(3-) + GMP(3-)  (intracellular)
   Genes: M5M_01185

45. Guanosine 5'-monophosphate phosphohydrolase, EC 3.1.3.1, 3.1.3.2, 3.1.3.25, 3.1.3.31, 3.1.3.5, 3.1.3.6, 3.6.1.11
   guanosine + phosphate <=> GMP(3-) + H2O  (intracellular)
   Genes: M5M_03250 or M5M_17085

46. GTP diphosphohydrolase (diphosphate-forming), EC 3.5.4.25, 3.6.1.19, 3.6.1.55, 3.6.1.8, 3.6.1.9
   H2O + GTP <=> H(+) + diphosphate(3-) + GMP(3-)  (intracellular)
   Genes: M5M_03290 or M5M_11340

47. ATP:sulfate adenylyltransferase, EC 2.7.7.4
   H(+) + ATP + sulfate <=> diphosphate(3-) + adenosine 5'-phosphosulfate  (intracellular)
   Genes: M5M_02585 or M5M_02590

48. ATP:adenylylsulfate 3'-phosphotransferase, EC 2.7.1.25
   H(+) + 3'-phosphoadenosine-5'-phosphosulfate + ADP <=> adenosine 5'-phosphosulfate + ATP  (intracellular)
   Genes: M5M_02525 or M5M_13230

49. XTP pyrophosphohydrolase, EC 3.6.1.-, 3.6.1.19
   H(+) + diphosphate(3-) + 5'-xanthylate(2-) <=> XTP(3-) + H2O  (intracellular)
   Genes: M5M_11340

50. ATP diphosphohydrolase (diphosphate-forming), EC 3.6.1.8, 6.5.1.1, 6.5.1.3
   H2O + ATP <=> H(+) + diphosphate(3-) + AMP  (intracellular)
   Genes: M5M_03290

51. 2'-Deoxyinosine-5'-triphosphate pyrophosphohydrolase, EC 3.6.1.-, 3.6.1.19
   dITP + H2O <=> H(+) + diphosphate(3-) + dIMP  (intracellular)
   Genes: M5M_11340

52. GTP diphosphate-lyase (cyclizing; 3',5'-cyclic-GMP-forming), EC 4.6.1.1, 4.6.1.2
   diphosphate(3-) + 3',5'-cyclic GMP(1-) <=> GTP  (intracellular)
   Genes: M5M_11820

53. Xanthosine 5'-phosphate phosphohydrolase, EC 3.1.3.5
   H2O + 5'-xanthylate(2-) <=> xanthosine + phosphate  (intracellular)
   Genes: M5M_03250 or M5M_17085

54. ATP:GDP phosphotransferase, EC 2.7.4.6, 2.7.4.8
   H(+) + GTP + ADP <=> ATP + GDP(2-)  (intracellular)
   Genes: M5M_04715 or M5M_10930 or M5M_19505

55. ATP:D-ribose-5-phosphate diphosphotransferase, EC 2.7.6.1
   H(+) + AMP + 5-phosphoribosyl diphosphate <=> ATP + D-ribose 5-phosphate  (intracellular)
   Genes: M5M_09335

56. D-Ribose 1,5-phosphomutase, EC 5.4.2.2, 5.4.2.7
   alpha-D-ribose 1-phosphate(2-) <=> D-ribose 5-phosphate  (intracellular)
   Genes: M5M_12800

57. ADP-ribose ribophosphohydrolase, EC 3.6.1.-, 3.6.1.13, 3.6.1.21, 3.6.1.53
   H2O + ADP-D-ribose <=> 2 H(+) + AMP + D-ribose 5-phosphate  (intracellular)
   Genes: M5M_11130

58. 1-(5'-Phosphoribosyl)-5-amino-4-(N-succinocarboxamide)-imidazole AMP-lyase, EC 4.3.2.2
   (2S)-2-[5-amino-1-(5-O-phosphonato-beta-D-ribosyl)imidazole-4-carboxamido]succinate <=> 5-amino-1-(5-phospho-D-ribosyl)imidazole-4-carboxamide(2-) + fumarate(2-)  (intracellular)
   Genes: M5M_03165

59. 1-(5-Phosphoribosyl)-5-amino-4-carboxyimidazole:L-aspartate ligase (ADP-forming), EC 6.3.2.6
   H(+) + (2S)-2-[5-amino-1-(5-O-phosphonato-beta-D-ribosyl)imidazole-4-carboxamido]succinate + ADP + phosphate <=> ATP + L-aspartate(1-) + 5-amino-1-(5-phosphonato-D-ribosyl)imidazole-4-carboxylate  (intracellular)
   Genes: M5M_16070

60. 5-carboxyamino-1-(5-phospho-D-ribosyl)imidazole carboxymutase, EC 5.4.99.18
   5-amino-1-(5-phosphonato-D-ribosyl)imidazole-4-carboxylate <=> 5-carboxylatoamino-1-(5-O-phosphonato-D-ribosyl)imidazole(3-)  (intracellular)
   Genes: M5M_09895

61. ATP:ADP phosphatransferase, EC 2.4.2.12, 2.7.4.6, 3.6.4.10
   ATP + ADP <=> ATP + ADP  (intracellular)
   Genes: M5M_04715 or M5M_10930 or M5M_19505

62. ATP:AMP phosphotransferase, EC 2.7.4.3
   AMP + ATP <=> 2 ADP  (intracellular)
   Genes: M5M_01295

63. ATP:IDP phosphotransferase, EC 2.7.4.6
   H(+) + ATP + IDP <=> ITP(3-) + ADP  (intracellular)
   Genes: M5M_04715

64. guanosine 3'-diphosphate 5'-triphosphate 5'-phosphohydrolase, EC 3.6.1.11, 3.6.1.40
   2 H(+) + guanosine 3',5'-bis(diphosphate) + phosphate <=> H(+) + guanosine 3'-diphosphate 5'-triphosphate + H2O  (intracellular)
   Genes: M5M_03845

65. ATP:GTP 3'-diphosphotransferase, EC 2.7.6.5
   H(+) + AMP + guanosine 3'-diphosphate 5'-triphosphate <=> ATP + GTP  (intracellular)
   Genes: M5M_03295

66. P1,P4-bis(5'-adenosyl)-tetraphosphate nucleotidebisphosphohydrolase, EC 3.6.1.41
   2 H(+) + 2 ADP <=> P(1),P(4)-bis(5'-adenosyl) tetraphosphate(4-) + H2O  (intracellular)
   Genes: M5M_15520

67. ATP phosphohydrolase, EC 3.6.3.6
   H2O + ATP <=> H(+) + ADP + phosphate  (intracellular)
   Genes: M5M_03290

68. ATP:dIDP phosphotransferase, EC 2.7.4.6
   dIDP + ATP <=> dITP + ADP  (intracellular)
   Genes: M5M_04715

69. ATP:adenosine 5'-phosphotransferase, EC 2.7.1.20, 2.7.1.74
   H(+) + AMP + ADP <=> adenosine + ATP  (intracellular)
   Genes: M5M_03250 or M5M_17085

70. Adenosine 5'-monophosphate phosphohydrolase, EC 3.1.3.1, 3.1.3.2, 3.1.3.31, 3.1.3.5, 3.1.3.6, 3.6.1.11, 3.6.1.5, 3.6.1.9
   adenosine + phosphate <=> AMP + H2O  (intracellular)
   Genes: M5M_03250 or M5M_17085

Genes: M5M_10930, M5M_19505, M5M_04715, M5M_09335, M5M_12800, M5M_07795, M5M_07885, M5M_15110, M5M_00630, M5M_15610, M5M_05605, M5M_15615, M5M_05600, M5M_03165, M5M_16070, M5M_07325, M5M_11820, M5M_09035, M5M_09190, M5M_09195, M5M_12755, M5M_01570, M5M_01765, M5M_03620, M5M_05195, M5M_05665, M5M_11625, M5M_12445, M5M_17260, M5M_18115, M5M_01295, M5M_15380, M5M_03250, M5M_17085, M5M_19275, M5M_19280, M5M_01185, M5M_12760, M5M_03845, M5M_03295, M5M_15520, M5M_02585, M5M_02590, M5M_02525, M5M_13230, M5M_03560, M5M_03290, M5M_11340, M5M_06145, M5M_11130, M5M_09900, M5M_09895